mitocore_v1.01 (Rmayana/frontier-research-harness): Tryptophan metabolism
Organism: an organism or community that the file does not name
10 reactions.
The model file names no subsystems; reactions are grouped by the subsystem or pathway that their identifiers have in BiGG, VMH, KEGG or MetaCyc, so a group may be only a fragment of its pathway.

- H + NADH + Acetoacetyl-CoA <=> NAD + (S)-3-Hydroxybutanoyl-CoA in the mitochondrion. 3-hydroxyacyl-CoA dehydrogenase (EC 1.1.1.35), no gene assigned.
- (S)-3-Hydroxybutanoyl-CoA <=> H2O + Crotonoyl-CoA in the mitochondrion. enoyl CoA hydratase (EC 4.2.1.150, 4.2.1.17, 4.2.1.55), no gene assigned.
- Oxygen + L-Tryptophan => L-Formylkynurenine in the cytosol. tryptophan 2,3-dioxygenase (EC 1.13.11.11, 1.13.11.52), no gene assigned.
- H2O + L-Formylkynurenine => H + Formate + L-Kynurenine in the cytosol. arylformamidase (EC 3.5.1.9), no gene assigned.
- Oxygen + H + NADPH + L-Kynurenine => H2O + NADP + 3-Hydroxy-L-kynurenine in the cytosol. kynurenine 3-monooxygenase (EC 1.14.13.9), no gene assigned.
- H2O + 3-Hydroxy-L-kynurenine <=> 3-Hydroxyanthranilate + L-Alanine in the cytosol. kynureninase (EC 3.7.1.3), no gene assigned.
- Oxygen + 3-Hydroxyanthranilate => H + 2-Amino-3-carboxymuconate semialdehyde in the cytosol. 3-hydroxyanthranilate 3,4-dioxygenase (EC 1.13.11.6), no gene assigned.
- H + 2-Amino-3-carboxymuconate semialdehyde => CO2 + 2-Aminomuconate semialdehyde in the cytosol. aminocarboxymuconate-semialdehyde decarboxylase (EC 4.1.1.45), no gene assigned.
- H2O + H + NADPH + 2-Aminomuconate => Ammonia + NADP + 2-Oxoadipate in the cytosol. 2-aminomuconate reductase (EC 1.5.1.-), no gene assigned.
- H + Glutaryl-CoA + Ubiquinone => CO2 + Crotonoyl-CoA + Ubiquinol in the mitochondrion. glutaryl-CoA dehydrogenase (ETF), no gene assigned.